De Novo Triacylglycerol Biosynthesis TG(i-20:0/i-15:0/i-22:0) (SMP0103917, PW104957)

Organism: Mus musculus
Category: Metabolic

Description:
A triglyceride (TG, triacylglycerol, TAG, or triacylglyceride) is an ester derived from glycerol and three fatty acids. Triglycerides are the main constituents of body fat in humans and other animals, as well as vegetable fat. They are also present in the blood to enable the bidirectional transference of adipose fat and blood glucose from the liver, and are a major component of human skin oils (Wikipedia). De novo biosynthesis of triglycerides is also known as the phosphatidic acid pathway, and it is mainly associated with the liver and adipose tissue. All membrane-localized enzymes are coloured dark green in the image. First, dihydroxyacetone phosphate (or glycerone phosphate) from glycolysis is used by the cytosolic enzyme glycerol-3-phosphate dehydrogenase [NAD(+)] to synthesize sn-glycerol 3-phosphate. Second, the mitochondrial outer membrane enzyme glycerol-3-phosphate acyltransferase esterifies an acyl-group to the sn-1 position of sn-glycerol 3-phosphate to form 1-acyl-sn-glycerol 3-phosphate (lysophosphatidic acid or LPA). The next three steps are localized to the endoplasmic reticulum membrane. The enzyme 1-acyl-sn-glycerol-3-phosphate acyltransferase converts LPA into phosphatidic acid (1,2-diacyl-sn-glycerol 3-phosphate) by esterifying an acyl-group to the sn-2 position of the glycerol backbone. Next, magnesium-dependent phosphatidate phosphatase catalyzes the conversion of phosphatidic acid into diacylglycerol. Last, the enzyme diacylglycerol O-acyltransferase synthesizes triacylglycerol from diacylglycerol and a fatty acyl-CoA.

Proteins:
Diacylglycerol O-acyltransferase 1 (Dgat1, Q9Z2A7); Glycerol-3-phosphate acyltransferase 1, mitochondrial (Gpam, Q61586); Phosphatidate phosphatase LPIN1 (Lpin1, Q91ZP3); 1-acyl-sn-glycerol-3-phosphate acyltransferase beta (Agpat2, Q8K3K7); Glycerol-3-phosphate dehydrogenase [NAD(+)], cytoplasmic (Gpd1, P13707)

Metabolites:
Coenzyme A; DG(i-20:0/i-15:0/0:0); Dihydroxyacetone phosphate; Glycerol 3-phosphate; Hydrogen Ion; Isodocosanoyl-CoA; Isoeicosanoyl-CoA; Isopentadecanoyl-CoA; LPA(i-20:0/0:0); NAD; NADH; PA(i-20:0/i-15:0); Phosphate; TG(i-20:0/i-15:0/i-22:0); Water

Reactions and transport:
1. NADH + Dihydroxyacetone phosphate + Hydrogen Ion => NAD + Glycerol 3-phosphate; enzyme: Glycerol-3-phosphate dehydrogenase [NAD(+)], cytoplasmic (Gpd1)
2. Isoeicosanoyl-CoA + Glycerol 3-phosphate => Coenzyme A + LPA(i-20:0/0:0); enzyme: Glycerol-3-phosphate acyltransferase 1, mitochondrial (Gpam)
3. Transport: LPA(i-20:0/0:0) [Mitochondrial Outer Membrane] => LPA(i-20:0/0:0) [Endoplasmic Reticulum Membrane]
4. LPA(i-20:0/0:0) + Isopentadecanoyl-CoA => Coenzyme A + PA(i-20:0/i-15:0); enzyme: 1-acyl-sn-glycerol-3-phosphate acyltransferase beta (Agpat2)
5. Water + PA(i-20:0/i-15:0) => DG(i-20:0/i-15:0/0:0) + Phosphate; enzyme: Phosphatidate phosphatase LPIN1 (Lpin1)
6. DG(i-20:0/i-15:0/0:0) + Isodocosanoyl-CoA => Coenzyme A + TG(i-20:0/i-15:0/i-22:0); enzyme: Diacylglycerol O-acyltransferase 1 (Dgat1)

Linked pathways:
Glycolysis via Dihydroxyacetone phosphate